Cardiolipin Biosynthesis CL(16:0/16:1(9Z)/16:1(9Z)/22:6(4Z,7Z,10Z,13Z,16Z,19Z)) (SMP0027072, PW027949)

Organism: Homo sapiens
Category: Metabolic

Description
Cardiolipin (CL) is an important component of the inner mitochondrial membrane where it constitutes about 20% of the total lipid composition. It is essential for the optimal function of numerous enzymes that are involved in mitochondrial energy metabolism. (Wikipedia) Cardiolipin biosynthesis occurs mainly in the mitochondria, but there also exists an alternative synthesis route for CDP-diacylglycerol that takes place in the endoplasmic reticulum. This second route may supplement this pathway. All membrane-localized enzymes are coloured dark green in the image. First, dihydroxyacetone phosphate (or glycerone phosphate) from glycolysis is used by the cytosolic enzyme glycerol-3-phosphate dehydrogenase [NAD(+)] to synthesize sn-glycerol 3-phosphate. Second, the mitochondrial outer membrane enzyme glycerol-3-phosphate acyltransferase esterifies an acyl-group to the sn-1 position of sn-glycerol 3-phosphate to form 1-acyl-sn-glycerol 3-phosphate (lysophosphatidic acid or LPA). Third, the enzyme 1-acyl-sn-glycerol-3-phosphate acyltransferase converts LPA into phosphatidic acid (PA or 1,2-diacyl-sn-glycerol 3-phosphate) by esterifying an acyl-group to the sn-2 position of the glycerol backbone. PA is then transferred to the inner mitochondrial membrane to continue cardiolipin synthesis. Fourth, magnesium-dependent phosphatidate cytidylyltransferase catalyzes the conversion of PA into CDP-diacylglycerol. Fifth, CDP-diacylglycerol--glycerol-3-phosphate 3-phosphatidyltransferase synthesizes phosphatidylglycerophosphate (PGP). Sixth, phosphatidylglycerophosphatase and protein-tyrosine phosphatase dephosphorylates PGP to form phosphatidylglycerol (PG). Last, cardiolipin synthase catalyzes the synthesis of cardiolipin by transferring a phosphatidyl group from a second CDP-diacylglycerol to PG. It requires a divalent metal cation cofactor.

Reactions
1. NADH + Dihydroxyacetone phosphate + Hydrogen Ion => NAD + Glycerol 3-phosphate; enzyme: Glycerol-3-phosphate dehydrogenase [NAD(+)], cytoplasmic (GPD1)
2. Palmityl-CoA + Glycerol 3-phosphate => Coenzyme A + LPA(16:0/0:0); enzyme: Glycerol-3-phosphate acyltransferase 1, mitochondrial (GPAM)
3. LPA(16:0/0:0) + Palmitoleyl-CoA => Coenzyme A + PA(16:0/16:1(9Z)); enzyme: 1-acyl-sn-glycerol-3-phosphate acyltransferase epsilon (AGPAT5)
4. Cytidine triphosphate + PA(16:0/16:1(9Z)) => CDP-DG(16:0/16:1(9Z)) + Pyrophosphate; enzyme: Phosphatidate cytidylyltransferase 2 (CDS2); EC 2.7.7.41
5. CDP-DG(16:0/16:1(9Z)) + Glycerol 3-phosphate => PGP(16:0/16:1(9Z)) + Cytidine monophosphate; enzyme: CDP-diacylglycerol--glycerol-3-phosphate 3-phosphatidyltransferase, mitochondrial (PGS1); EC 2.7.8.5
6. PGP(16:0/16:1(9Z)) + Water => PG(16:0/16:1(9Z)) + Phosphate; enzyme: Phosphatidylglycerophosphatase and protein-tyrosine phosphatase 1 (PTPMT1)
7. PG(16:0/16:1(9Z)) + CDP-DG(16:1(9Z)/22:6(4Z,7Z,10Z,13Z,16Z,19Z)) => Cytidine monophosphate + CL(16:0/16:1(9Z)/16:1(9Z)/22:6(4Z,7Z,10Z,13Z,16Z,19Z)); enzyme: Cardiolipin synthase (CRLS1)

Linked pathways
Glycolysis via Dihydroxyacetone phosphate

Proteins
Phosphatidate cytidylyltransferase 2 (CDS2, O95674); Cardiolipin synthase (CRLS1, Q9UJA2); CDP-diacylglycerol--glycerol-3-phosphate 3-phosphatidyltransferase, mitochondrial (PGS1, Q32NB8); Glycerol-3-phosphate acyltransferase 1, mitochondrial (GPAM, Q9HCL2); Glycerol-3-phosphate dehydrogenase [NAD(+)], cytoplasmic (GPD1, P21695); Phosphatidylglycerophosphatase and protein-tyrosine phosphatase 1 (PTPMT1, Q8WUK0); 1-acyl-sn-glycerol-3-phosphate acyltransferase epsilon (AGPAT5, Q9NUQ2)

Metabolites
CDP-DG(16:0/16:1(9Z)); CDP-DG(16:1(9Z)/22:6(4Z,7Z,10Z,13Z,16Z,19Z)); CL(16:0/16:1(9Z)/16:1(9Z)/22:6(4Z,7Z,10Z,13Z,16Z,19Z)); Coenzyme A; Cytidine monophosphate; Cytidine triphosphate; Dihydroxyacetone phosphate; Glycerol 3-phosphate; Hydrogen Ion; LPA(16:0/0:0); NAD; NADH; PA(16:0/16:1(9Z)); PG(16:0/16:1(9Z)); PGP(16:0/16:1(9Z)); Palmitoleyl-CoA; Palmityl-CoA; Phosphate; Pyrophosphate; Water

References
PMID 16678169, PMID 21173190, PMID 22409430, PMID 18238778, PMID 16460752, PMID 24549054, PMID 7772607, PMID 14702039, PMID 17974005